One subsystem of iYL1228 strain model KP9724, a genome-scale metabolic model of Klebsiella pneumoniae strain KP9724: 5 reactions and 9 genes.

- ATP C10H12N5O13P3 + Cellobiose + H2O => ADP C10H12N5O10P2 + D-Glucose 6-phosphate + D-Glucose + H+ in the cytosol. Beta-glucoside kinase, encoded by KPN_02823.
- H2O + Alpha,alpha'-Trehalose 6-phosphate <=> D-Fructose + D-Glucose 6-phosphate in the cytosol. Beta-fructofuranosidase, encoded by KPN_04085.
- Sucrose C12H22O11 [extracellular space] <=> Sucrose C12H22O11 [periplasm]. Sucrose transport transport via diffusion (extracellular to periplasm), encoded by KPN_00515.
- Phosphoenolpyruvate [cytosol] + Sucrose C12H22O11 [periplasm] => Pyruvate [cytosol] + Sucrose 6-phosphate [cytosol]. Sucrose transport via PEP:Pyr  (periplasm), encoded by KPN_00514.
- Phosphoenolpyruvate [cytosol] + Trehalose [periplasm] => Pyruvate [cytosol] + Alpha,alpha'-Trehalose 6-phosphate [cytosol]. Trehalose transport via PEP:Pyr PTS (periplasm) (EC 2.7.1.69), encoded by (crr [KPN_02764] and treB [KPN_04652] and ptsI [KPN_02763] and ptsH [KPN_02762]) or KPN_04086.

Subsystem: Starch and Sucrose Metabolism